Cardiolipin Biosynthesis CL(11:0/11:0/19:0/25:0) (SMP0257043)

Organism: Mus musculus
Category: Metabolite Pathway / Metabolic

Summary:
Cardiolipin (CL) is an important component of the inner mitochondrial membrane where it constitutes about 20% of the total lipid composition. It is essential for the optimal function of numerous enzymes that are involved in mitochondrial energy metabolism (Wikipedia). Cardiolipin biosynthesis occurs mainly in the mitochondria, but there also exists an alternative synthesis route for CDP-diacylglycerol that takes place in the endoplasmic reticulum. This second route may supplement this pathway. All membrane-localized enzymes are coloured dark green in the image. First, dihydroxyacetone phosphate (or glycerone phosphate) from glycolysis is used by the cytosolic enzyme glycerol-3-phosphate dehydrogenase [NAD(+)] to synthesize sn-glycerol 3-phosphate. Second, the mitochondrial outer membrane enzyme glycerol-3-phosphate acyltransferase esterifies an acyl-group to the sn-1 position of sn-glycerol 3-phosphate to form 1-acyl-sn-glycerol 3-phosphate (lysophosphatidic acid or LPA). Third, the enzyme 1-acyl-sn-glycerol-3-phosphate acyltransferase converts LPA into phosphatidic acid (PA or 1,2-diacyl-sn-glycerol 3-phosphate) by esterifying an acyl-group to the sn-2 position of the glycerol backbone. PA is then transferred to the inner mitochondrial membrane to continue cardiolipin synthesis. Fourth, magnesium-dependent phosphatidate cytidylyltransferase catalyzes the conversion of PA into CDP-diacylglycerol. Fifth, CDP-diacylglycerol--glycerol-3-phosphate 3-phosphatidyltransferase synthesizes phosphatidylglycerophosphate (PGP). Sixth, phosphatidylglycerophosphatase and protein-tyrosine phosphatase dephosphorylates PGP to form phosphatidylglycerol (PG). Last, cardiolipin synthase catalyzes the synthesis of cardiolipin by transferring a phosphatidyl group from a second CDP-diacylglycerol to PG. It requires a divalent metal cation cofactor.

References:
PMID 3027100, PMID 3755721, PMID 3015943, PMID 1721057, PMID 16682971, PMID 16141072